One subsystem of AGORA2 Escherichia coli KTE136, a genome-scale metabolic model of Escherichia coli KTE136, version 2.01: 3 reactions and 2 genes.

reaction | equation | compartment | EC | gene rule | PMID
3-Hydroxy-OPC4-CoA :NAD+ Oxidoreductase | 3-Hydroxy-OPC4-CoA + Nicotinamide adenine dinucleotide ⇌ 3-Oxo-OPC4-CoA + proton + Nicotinamide adenine dinucleotide - reduced | cytosol | - | A1YO_RS01065 or A1YO_RS08580 | -
3-Hydroxy-OPC6-CoA:NAD+ Oxidoreductase | 3-Hydroxy-OPC6-CoA + Nicotinamide adenine dinucleotide ⇌ 3-Oxo-OPC6-CoA + proton + Nicotinamide adenine dinucleotide - reduced | cytosol | - | A1YO_RS08580 or A1YO_RS01065 | -
3-Hydroxy-OPC8-CoA:NAD+ Oxidoreductase | 3-Hydroxy-OPC8-CoA + Nicotinamide adenine dinucleotide ⇌ 3-Oxo-OPC8-CoA + proton + Nicotinamide adenine dinucleotide - reduced | cytosol | - | A1YO_RS08580 or A1YO_RS01065 | -

Genes: A1YO_RS01065, A1YO_RS08580

Subsystem: Fatty acid biosynthesis